Glycerolipid metabolism in Dyadobacter psychrophilus
Subsystem of 651661.0 (lanl/friendlyNets), a genome-scale metabolic model of Dyadobacter psychrophilus. It holds 3 reactions and 9 genes.
The model file names no subsystems; reactions are grouped by the subsystem or pathway that their identifiers have in BiGG, VMH, KEGG or MetaCyc, so a group may be only a fragment of its pathway.

1. ATP:glycerol 3-phosphotransferase (rxn00615_c0), EC 2.7.1.30
   ATP + Glycerol => ADP + H+ + Glycerol-3-phosphate  (cytosol)
   Genes: SKC16949.1 or SKC04799.1

2. Glycerol:NAD+ oxidoreductase (rxn00763_c0), EC 1.1.1.-, 1.1.1.1, 1.1.1.21
   NAD + Glycerol <=> NADH + H+ + D-Glyceraldehyde  (cytosol)
   Genes: SKB43369.1 or SKB43515.1 or SKC13926.1 or SKB77361.1 or SKC11116.1

3. D-Glyceraldehyde:NAD+ oxidoreductase (rxn01286_c0), EC 1.2.1.3
   H2O + NAD + D-Glyceraldehyde => NADH + 2 H+ + Glycerate  (cytosol)
   Genes: SKB58633.1 or SKC18486.1

Genes: SKC16949.1, SKC04799.1, SKB43369.1, SKB43515.1, SKC13926.1, SKB77361.1, SKC11116.1, SKB58633.1, SKC18486.1